Rpom_02 (C-CoMP-STC/rpom-fba), a genome-scale metabolic model of an organism or community that the file does not name: subsystems with one or two reactions (part 3 of 3)
The model file names no subsystems; reactions are grouped by the subsystem or pathway that their identifiers have in BiGG, VMH, KEGG or MetaCyc, so a group may be only a fragment of its pathway.

L-arginine degradation V (arginine deiminase pathway)
- ATP + carbamate ⇌ ADP + carbamoyl phosphate in the cytosol. ATP:carbamate phosphotransferase (EC 2.7.2.-), no gene assigned.
- carbamate + 2 H+ → ammonium + CO2 in the cytosol. carbamate hydro-lyase, no gene assigned.

2-deoxy-D-ribose degradation I
- 2'-deoxyribose + ATP → ADP + 2-deoxy-D-ribose 5-phosphate + H+ in the cytosol. RXN-14223 (EC 2.7.1.15), no gene assigned.

Nicotinate and nicotinamide metabolism
- beta-nicotinate D-ribonucleotide + H2O → beta-D-ribosylnicotinate + phosphate in the cytosol. Nicotinate D-ribonucleotide phosphohydrolase (EC 3.1.3.5), no gene assigned.

L-methionine degradation II
- L-methionine → (2Z)-2-aminobut-2-enoate + methanethiol + H+ in the cytosol. L-methionine methanethiol-lyase, no gene assigned.

5'-deoxyadenosine degradation I
- 5'-deoxyadenosine + phosphate → adenine + 5-deoxy-alpha-ribose 1-phosphate in the cytosol. RXN-14304 (EC 2.4.2.28), no gene assigned.

D-sorbitol degradation I
- NAD+ + D-sorbitol → keto-D-fructose + NADH + H+ in the cytosol. D-Glucitol:NAD+ 2-oxidoreductase (EC 1.1.1.14), no gene assigned.
- keto-D-fructose → beta-D-fructofuranose in the cytosol. RXN-14515, no gene assigned.

lincomycin A biosynthesis
- keto-D-fructose 6-phosphate ⇌ beta-D-fructofuranose 6-phosphate in the cytosol. RXN-14812, no gene assigned.

thiamine formation from pyrithiamine and oxythiamine (yeast)
- oxythiamine + H2O ⇌ 5-(hydroxymethyl)-2-methyl-4(1H)-pyrimidinone + H+ + 5-(2-hydroxyethyl)-4-methylthiazole in the cytosol. RXN-14858 (EC 3.5.99.-), no gene assigned.

phosphatidate biosynthesis (yeast)
- sn-glycerol 3-phosphate + oleoyl-CoA ⇌ CoA + 1-oleoyl-sn-glycerol 3-phosphate in the cytosol. RXNQT-4385 (EC 2.3.1.15), no gene assigned.
- 1-oleoyl-sn-glycerol 3-phosphate + oleoyl-CoA ⇌ CoA + dioleoyl phosphatidate in the cytosol. RXN-15043 (EC 2.3.1.51), no gene assigned.

L-cysteine degradation II
- L-cysteine → 2-aminoprop-2-enoate + hydrogen sulfide in the cytosol. RXN-15129, no gene assigned.

superpathway of L-cysteine biosynthesis (fungi)
- L-cystathionine + H2O → 2-oxobutanoate + ammonium + L-cysteine in the cytosol. CYSTAGLY-RXN (EC 4.4.1.1), no gene assigned.

2-chloroacrylate degradation I
- (S)-2-chloropropanoate + H2O → chloride + (R)-lactate + H+ in the cytosol. 2-chloroacrylate reductase (EC 3.8.1.2), no gene assigned.

drosopterin and aurodrosopterin biosynthesis
- 7,8-dihydropterin + H+ + H2O ⇌ ammonium + 7,8-dihydrolumazine in the cytosol. dihydropterin deaminase (EC 3.5.4.3), no gene assigned.

sulfide oxidation III (persulfide dioxygenase)
- S-sulfanylglutathione + glutathione ⇌ hydrogen sulfide + glutathione disulfide in the cytosol. RXN-15348 (EC 1.8.4.-), no gene assigned.

gliotoxin biosynthesis
- 3-benzyl-3,6-dihydroxy-6-(hydroxymethyl)-diketopiperazine + 2 glutathione ⇌ 3-benzyl-3,6 -bis(glutathione)- 6-(hydroxymethyl)-diketopiperazine + 2 H2O in the cytosol. 3-benzyl-3,6-dihydroxy-6-(hydroxymethyl)-diketopiperazine glutathione S-transferase (EC 2.5.1.18), no gene assigned.

tetrahydromethanopterin biosynthesis
- ATP + 2-amino-6-[1-hydroxyethyl]-7-methyl-7,8-dihydropterin ⇌ AMP + [1-(2-amino-7-methyl-4-oxo-7,8-dihydro-3H-pteridin-6-yl)]ethyl diphosphate + H+ in the cytosol. RXN-15733 (EC 2.7.6.3), no gene assigned.

nitrate reduction IX (dissimilatory)
- sn-glycerol 3-phosphate + a menaquinone → glycerone phosphate + a menaquinol in the cytosol. RXN-15740 (EC 1.1.5.3), no gene assigned.

Chloroalkane and chloroalkene degradation
- 3-oxopropanoate + H+ ⇌ acetaldehyde + CO2 in the cytosol. rxn04782, no gene assigned.

oleate biosynthesis III (cyanobacteria)
- sn-glycerol 3-phosphate + a stearoyl-[acp] ⇌ a soluble [acyl-carrier protein] + 1-stearoyl-sn-glycerol 3-phosphate in the cytosol. glycerol-3-phosphate acyltransferase (C18:0) (EC 2.3.1.15), no gene assigned.

pyruvate fermentation to butanol I
- butan-1-ol + NAD+ ⇌ butan-1-al + NADH + H+ in the cytosol. rxn02527 (EC 1.1.1.-), no gene assigned.

stigma estolide biosynthesis
- 18-hydroxyoleoyl-CoA + sn-glycerol 3-phosphate ⇌ CoA + 1-(18-hydroxyoleoyl)-sn-glycrol 3-phosphate in the cytosol. RXN-16117 (EC 2.3.1.15), no gene assigned.
- 18-hydroxylinoleoyl-CoA + 1-(18-hydroxyoleoyl)-sn-glycrol 3-phosphate ⇌ CoA + 1-[18-hydroxyoeoyl]-2-[18-hydroxy-lioleoyl]-sn-glycerol 3-phosphate in the cytosol. RXN-16118 (EC 2.3.1.51), no gene assigned.

docosahexaenoate biosynthesis III (6-desaturase, mammals)
- (2E,6Z,9Z,12Z,15Z,18Z,21Z)-tetracosaheptaenoyl-CoA + H2O → (3S,6Z,9Z,12Z,15Z,18Z,21Z)-3-hydroxytetracosahexaenoyl-CoA in the cytosol. RXN-16135 (EC 4.2.1.17), no gene assigned.
- (3S,6Z,9Z,12Z,15Z,18Z,21Z)-3-hydroxytetracosahexaenoyl-CoA + NAD+ → (6Z,9Z,12Z,15Z,18Z,21Z)-3-oxotetracosahexaenoyl-CoA + NADH + H+ in the cytosol. RXN-16136 (EC 1.1.1.-), no gene assigned.

suberin monomers biosynthesis
- 16-hydroxypalmitate + ATP + CoA ⇌ AMP + 16-hydroxypalmitoyl-CoA + diphosphate in the cytosol. RXN-16389 (EC 6.2.1.3), no gene assigned.
- ATP + CoA + alpha,omega-9Z-octadecenedioate ⇌ AMP + omega-carboxy-(9Z)-octadec-9-enoyl-CoA + diphosphate in the cytosol. RXN-16418 (EC 6.2.1.3), no gene assigned.

sporopollenin precursors biosynthesis
- ATP + CoA + 18-hydroxystearate ⇌ AMP + 18-hydroxystearoyl-CoA + diphosphate in the cytosol. RXN-16401 (EC 6.2.1.3), no gene assigned.
- 18-hydroxyoleate + ATP + CoA ⇌ AMP + 18-hydroxyoleoyl-CoA + diphosphate in the cytosol. RXN-16402 (EC 6.2.1.3), no gene assigned.

bis(guanylyl molybdenum cofactor) biosynthesis
- molybdopterin + MoO2-molybdopterin cofactor + H+ → bis(molybdenum cofactor) + H2O in the cytosol. RXN-16457, no gene assigned.
- bis(molybdenum cofactor) + 2 GTP + 2 H+ → bis(guanylyl molybdopterin) cofactor + 2 diphosphate in the cytosol. RXN-16456 (EC 2.7.7.77), no gene assigned.

4-deoxy-L-threo-hex-4-enopyranuronate degradation
- 4-deoxy-L-threo-hex-4-enopyranuronate ⇌ 5-dehydro-4-deoxy-D-glucuronate in the cytosol. RXN-12877, no gene assigned.

Spodoptera littoralis pheromone biosynthesis
- (11Z)-(S)-3-hydroxyhexadec-11-enoyl-CoA ⇌ (2E,11Z)-hexadec-2,11-dienoyl-CoA + H2O in the cytosol. RXN-16558 (EC 4.2.1.17), no gene assigned.
- (11Z)-(S)-3-hydroxyhexadec-11-enoyl-CoA + NAD+ ⇌ (11Z)-3-oxo-hexadecenoyl-CoA + NADH + H+ in the cytosol. RXN-16559 (EC 1.1.1.211), no gene assigned.

peptidoglycan maturation (meso-diaminopimelate containing)
- 2 ditrans,octacis-undecaprenyldiphospho-[(N-acetyl-beta-D-glucosaminyl)-(1,4)-]-N-acetyl-alpha-D-muramoyl-L-alanyl-gamma-D-glutamyl-meso-2,6-diaminopimeloyl-D-alanyl-D-alanine [cytosol] → a peptidoglycan dimer with pentapeptide stems (meso-diaminopimelate containing) [periplasm] + 2 H+ [cytosol] + 2 di-trans,octa-cis-undecaprenyl diphosphate [cytosol]. RXN-16689, no gene assigned.
- a peptidoglycan dimer with pentapeptide stems (meso-diaminopimelate containing) [periplasm] → Two disacharide linked murein units, pentapeptide crosslinked tetrapeptide (A2pm->D-ala) (middle of chain) [periplasm] + D-alanine [cytosol]. peptidoglycan transpeptidase (Gram-negative bacteria) (EC 3.4.16.4), no gene assigned.

guadinomine B biosynthesis
- ATP + hydrogencarbonate → ADP + carboxyphosphate in the cytosol. RXN-16909, no gene assigned.
- ammonium + carboxyphosphate → carbamate + 2 H+ + phosphate in the cytosol. RXN-16910, no gene assigned.

penicillin G and penicillin V biosynthesis
- isopenicillin N + H2O ⇌ 6-aminopenicillanate + L-2-aminoadipate in the cytosol. RXN-17061, no gene assigned.

nocardicin A biosynthesis
- L-4-hydroxyphenylglycine-L-arginyl-D-4-hydroxyphenylglycine-L-seryl-L 4-hydroxyphenylglycine + H2O ⇌ D-4-hydroxyphenylglycine-L-seryl-L 4-hydroxyphenylglycine + L-4-hydroxyphenylglycine-L-arginine in the cytosol. RXN-17832 (EC 3.4.21.4), no gene assigned.

oxygenic photosynthesis
- NADP+ + H+ + 2 a reduced ferredoxin [iron-sulfur] cluster ⇌ NADPH + 2 an oxidized ferredoxin [iron-sulfur] cluster in the cytosol. NADP+:ferredoxin oxidoreductase (EC 1.18.1.2), no gene assigned.

glyphosate degradation III
- ATP + glyphosate → adenine + alpha-D-ribose-1-[N-(phosphonomethyl)glycine]-5-triphosphate in the cytosol. RXN-17957 (EC 2.7.8.37), no gene assigned.
- alpha-D-ribose-1-[N-(phosphonomethyl)glycine]-5-triphosphate + H2O → alpha-D-ribose-1-[N-(phosphonomethyl)glycine] 5-phosphate + diphosphate + H+ in the cytosol. RXN-17958 (EC 3.6.1.63), no gene assigned.

crotonyl-CoA/ethylmalonyl-CoA/hydroxybutyryl-CoA cycle (engineered)
- acryloyl-CoA + CO2 + NADPH → (R)-methylmalonyl-CoA + NADP+ in the cytosol. RXN-18384 (EC 1.3.1.85), no gene assigned.

lupulone and humulone biosynthesis
- ATP + CoA + isovalerate → AMP + isovaleryl-CoA + diphosphate in the cytosol. RXN-18446 (EC 6.2.1.1), no gene assigned.

colupulone and cohumulone biosynthesis
- ATP + CoA + isobutanoate → AMP + isobutanoyl-CoA + diphosphate in the cytosol. RXN-18447 (EC 6.2.1.1), no gene assigned.

L-isoleucine biosynthesis V
- ATP + CoA + 2-methylbutanoate → 2-methylbutanoyl-CoA + AMP + diphosphate in the cytosol. RXN-18448 (EC 6.2.1.1), no gene assigned.

sulfoacetaldehyde degradation I
- phosphate + sulfoacetaldehyde → acetyl phosphate + H+ + sulfite in the cytosol. acetyl-phosphate:sulfite S-acetyltransferase (acyl-phosphate (EC 2.3.3.15), no gene assigned.

beta-alanine degradation I
- 2-oxoglutarate + beta-alanine ⇌ L-glutamate + 3-oxopropanoate in the cytosol. 3-Aminopropanoate:2-oxoglutarate aminotransferase (EC 2.6.1.19), no gene assigned.

formaldehyde oxidation II (glutathione-dependent)
- S-(hydroxymethyl)glutathione ⇌ formaldehyde + glutathione in the cytosol. S-(hydroxymethyl)glutathione synthase (EC 4.4.1.22), no gene assigned.
- S-formylglutathione + H2O → formate + glutathione + H+ in the cytosol. S-Formylglutathione hydrolase (EC 3.1.2.12), no gene assigned.

canavanine degradation
- L-canavanine + H2O ⇌ L-canaline + H+ + urea in the cytosol. RXN-34 (EC 3.5.3.1), no gene assigned.

ammonia oxidation III
- hydroxylamine + pyruvate → pyruvic oxime + H2O in the cytosol. RXN-3482, no gene assigned.

isethionate degradation
- isethionate + NADPH + oxygen + H+ → NADP+ + sulfoacetaldehyde + 2 H2O in the cytosol. isethionate dehydrogenase, no gene assigned.

L-lysine biosynthesis III
- (S)-2,3,4,5-tetrahydrodipicolinate + H+ + H2O ⇌ L-alpha-amino-epsilon-keto-pimelate in the cytosol. rxn03012 (EC 3.5.99.-), no gene assigned.

L-tryptophan degradation V (side chain pathway)
- indole-3-glycol + NAD+ ⇌ indole-3-glycol aldehyde + NADH + H+ in the cytosol. RXN-5424 (EC 1.1.1.1), no gene assigned.

(S)-reticuline biosynthesis I
- oxygen + 2 L-tyrosine → 2 L-dopa in the cytosol. 1,2-Benzenediol:oxygen oxidoreductase, no gene assigned.

choline degradation IV
- betaine aldehyde hydrate ⇌ betaine aldehyde + H2O in the cytosol. RXN-6268, no gene assigned.

phytate degradation I
- 1D-myo-inositol 2-monophosphate + H2O → myo-inositol + phosphate in the cytosol. RXN-10949 (EC 3.1.3.25), no gene assigned.
- 1D-myo-inositol 1-monophosphate + H2O → myo-inositol + phosphate in the cytosol. myo-Inositol 1-phosphate phosphahydrolase (EC 3.1.3.25), no gene assigned.

fluorene degradation I
- 2-oxopent-4-enoate ⇌ (2Z)-2-hydroxypenta-2,4-dienoate in the cytosol. RXN-7282, no gene assigned.

indole-3-acetate biosynthesis IV (bacteria)
- (indole-3-yl)acetonitrile + H2O → (indol-3-yl)acetamide in the cytosol. Indole-3-acetamide hydro-lyase (EC 4.2.1.84), no gene assigned.

L-valine degradation II
- isobutanol + NAD+ ⇌ isobutanal + NADH + H+ in the cytosol. RXN-7657 (EC 1.1.1.1), no gene assigned.

L-leucine degradation III
- 3-methylbutanol + NAD+ ⇌ 3-methylbutanal + NADH + H+ in the cytosol. 3-Methylbutanol:NAD(P) oxidoreductase (EC 1.1.1.1), no gene assigned.

L-isoleucine degradation II
- 2-methylbutanol + NAD+ ⇌ 2-methylbutanal + NADH + H+ in the cytosol. RXN-7694 (EC 1.1.1.1), no gene assigned.

L-phenylalanine degradation III
- 2-phenylethanol + NAD+ ⇌ NADH + phenylacetaldehyde + H+ in the cytosol. Phenylethylalcohol:NAD+ oxidoreductase (EC 1.1.1.1), no gene assigned.

L-methionine degradation III
- methionol + NAD+ ⇌ 3-(methylsulfanyl)propanal + NADH + H+ in the cytosol. RXN-7706 (EC 1.1.1.1), no gene assigned.

pyrimidine deoxyribonucleotide phosphorylation
- ATP + dCMP → ADP + dCDP in the cytosol. ATP:CMP phosphotransferase (EC 2.7.4.13, 2.7.4.14, 2.7.4.25), no gene assigned.

reductive TCA cycle II
- (3S)-citryl-CoA ⇌ acetyl-CoA + oxaloacetate in the cytosol. (3S)-Citryl-CoA oxaloacetate-lyase (EC 4.1.3.34), no gene assigned.

L-arginine biosynthesis III (via N-acetyl-L-citrulline)
- N-acetyl-L-citrulline + H2O ⇌ acetate + L-citrulline in the cytosol. N-acetyl-L-citrulline amidohydrolase (EC 3.5.1.16), no gene assigned.

putrescine degradation V
- putrescine + pyruvate ⇌ 4-aminobutanal + L-alanine in the cytosol. putrescine:pyruvate aminotransferase (EC 2.6.1.113), no gene assigned.

L-lysine degradation V
- D-lysine + oxygen + H2O → 6-amino-2-oxohexanoate + ammonium + hydrogen peroxide in the cytosol. RXN-8163 (EC 1.4.3.3), no gene assigned.
- 6-amino-2-oxohexanoate → 1-piperideine-2-carboxylate + H+ + H2O in the cytosol. 6-Amino-2-oxohexanoate cyclation, no gene assigned.

L-lysine degradation VI
- (S)-2-amino-6-oxohexanoate ⇌ 1-piperideine 6-carboxylate + H+ + H2O in the cytosol. 2-Aminoadipate 6-semialdehyde, no gene assigned.

L-lysine degradation VII
- 6-amino-2-oxohexanoate + hydrogen peroxide → 5-aminopentanoate + CO2 + H2O in the cytosol. RXN-8243, no gene assigned.

Vitamin B6 metabolism
- (2S)-2-amino-3-oxo-4-phosphonooxybutanoate + H+ → 3-amino-1-hydroxyacetone 1-phosphate + CO2 in the cytosol. rxn05116, no gene assigned.

sucrose degradation V (sucrose alpha-glucosidase)
- beta-D-fructofuranose 1-phosphate ⇌ glycerone phosphate + D-glyceraldehyde in the cytosol. D-Fructose 1-phosphate D-glyceraldehyde-3-phosphate-lyase (EC 4.1.2.13), no gene assigned.

Citrate cycle (TCA cycle)
- NADP+ + D-threo-isocitrate ⇌ NADPH + oxalosuccinate + H+ in the cytosol. IDH (ambiguous), no gene assigned.
- oxalosuccinate + H+ ⇌ 2-oxoglutarate + CO2 in the cytosol. Oxalosuccinate:NADP+ oxidoreductase (decarboxylating), no gene assigned.

diethylphosphate degradation
- ethylphosphate + H2O → ethanol + phosphate in the cytosol. RXN-8748 (EC 3.1.3.1), no gene assigned.

adenosylcobalamin biosynthesis I (anaerobic)
- 2 ATP + cobyrinate + 2 L-glutamine + 2 H2O → 2 ADP + cob(II)yrinate a,c-diamide + 2 L-glutamate + 2 H+ + 2 phosphate in the cytosol. rxn06979 (EC 6.3.5.11), no gene assigned.

alliin metabolism
- 2-aminoprop-2-enoate + H2O → ammonium + pyruvate in the cytosol. 2-Aminoacrylate aminohydrolase, no gene assigned.

polyisoprenoid biosynthesis (E. coli)
- 8 isopentenyl diphosphate + (2E,6E)-farnesyl diphosphate → 8 diphosphate + di-trans,octa-cis-undecaprenyl diphosphate in the cytosol. di-trans,poly-cis-Decaprenyl-diphosphate:isopentenyl-diphosphate (EC 2.5.1.31), no gene assigned.
- di-trans,octa-cis-undecaprenyl diphosphate + H2O → di-trans,octa-cis-undecaprenyl phosphate + H+ + phosphate in the cytosol. Undecaprenyl-diphosphate phosphohydrolase (EC 3.6.1.27), no gene assigned.

hypoglycin biosynthesis
- hypoglycin A + glutathione → hypoglycin B + L-cysteinylglycine in the cytosol. RXN-9157 (EC 2.3.2.2), no gene assigned.

menaquinol-7 biosynthesis
- all-trans-heptaprenyl diphosphate + 1,4-dihydroxy-2-naphthoate + H+ → CO2 + demethylmenaquinol-7 + diphosphate in the cytosol. RXN-9190 (EC 2.5.1.74), no gene assigned.
- demethylmenaquinol-7 + S-adenosyl-L-methionine → S-adenosyl-L-homocysteine + menaquinol-7 + H+ in the cytosol. RXN-9191 (EC 2.1.1.163), no gene assigned.

ubiquinol-10 biosynthesis (prokaryotic)
- 3-demethylubiquinol-10 + S-adenosyl-L-methionine → S-adenosyl-L-homocysteine + ubiquinol-10 + H+ in the cytosol. 3-demethylubiquinone-10 3-O-methyltransferase (EC 2.1.1.64), no gene assigned.

bacterial bioluminescence
- FMNH2 + NAD+ ⇌ FMN + NADH + 2 H+ in the cytosol. FMNH2:NAD+ oxidoreductase (EC 1.5.1.42), no gene assigned.

stearate biosynthesis I (animals and fungi)
- (3R)-3-hydroxyoctadecanoyl-CoA + NADP+ ⇌ 3-oxooctadecanoyl-CoA + NADPH + H+ in the cytosol. 3-oxo-stearoyl-CoA-reductase (EC 1.1.1.-), no gene assigned.

palmitoleate biosynthesis II (plants and bacteria)
- a palmitoleoyl-[acp] + H2O → a soluble [acyl-carrier protein] + palmitoleate + H+ in the cytosol. RXN-9550 (EC 3.1.2.14), no gene assigned.

oleate biosynthesis I (plants)
- ATP + CoA + oleate → AMP + oleoyl-CoA + diphosphate in the cytosol. acyl coa transferase (c18:1(c9)) (EC 6.2.1.3), no gene assigned.

superpathway of dimethylsulfoniopropanoate degradation
- dimethylsulfoniopropanoate + a tetrahydrofolate → a 5-methyltetrahydrofolate + 3-(methylsulfanyl)propanoate + H+ in the cytosol. S,S-dimethyl-beta-propiothetin:tetrahydrofolate S-methyltransferase, no gene assigned.

NAD de novo biosynthesis IV (anaerobic)
- fumarate + L-aspartate → 2-iminosuccinate + H+ + succinate in the cytosol. L-aspartate oxidase (EC 1.5.99.-), no gene assigned.

UMP biosynthesis II
- (S)-dihydroorotate + fumarate → orotate + succinate in the cytosol. (S)-Dihydroorotate:oxygen oxidoreductase, no gene assigned.

guanylyl molybdenum cofactor biosynthesis
- MoO2-molybdopterin cofactor + GTP + H+ → guanylyl molybdenum cofactor + diphosphate in the cytosol. GTP:molybdenum cofactor guanylyltransferase (EC 2.7.7.77), no gene assigned.

queuosine biosynthesis
- preQ0 + 2 NADPH + 3 H+ → preQ1 + 2 NADP+ in the cytosol. queuine:NADP+ oxidoreductase (EC 1.7.1.13), no gene assigned.

anhydromuropeptides recycling I
- N-acetyl-D-muramate 6-phosphate + H2O → (R)-lactate + N-acetyl-D-glucosamine 6-phosphate in the cytosol. MurNAc-6-P etherase (EC 4.2.1.126), no gene assigned.

superpathway of L-serine and glycine biosynthesis I
- 3-phospho-L-serine + H2O → phosphate + L-serine in the cytosol. L-O-Phosphoserine phosphohydrolase (EC 3.1.3.3), no gene assigned.

nucleoside and nucleotide degradation (archaea)
- guanosine + phosphate → guanine + alpha-D-ribose-1-phosphate in the cytosol. guanosine:orthophosphate ribosyltransferase (EC 2.4.2.1, 2.4.2.15), no gene assigned.

cyanate degradation
- hydrogencarbonate + H+ ⇌ CO2 + H2O in the cytosol. Carbonic acid hydro-lyase (EC 4.2.1.1), no gene assigned.

oleate beta-oxidation (thioesterase-dependent, yeast)
- (2E,5Z)-tetradecenoyl-CoA ⇌ (3E,5Z)-tetradeca-3,5-dienoyl-CoA in the cytosol. RXN0-5391 (EC 5.3.3.8), no gene assigned.
- (3E,5Z)-tetradeca-3,5-dienoyl-CoA + H2O → CoA + (3E,5Z)-tetradecadienoate + H+ in the cytosol. RXN0-5390 (EC 3.1.2.-), no gene assigned.

L-rhamnose degradation II
- 2-dehydro-3-deoxy-L-rhamnonate ⇌ (S)-lactaldehyde + pyruvate in the cytosol. rxn01619 (EC 4.1.2.53), no gene assigned.

NADH repair (prokaryotes)
- ADP + (S)-NADHX ⇌ AMP + NADH + H+ + phosphate in the cytosol. (6S)-6beta-hydroxy-1,4,5,6-tetrahydronicotinamide-adenine-dinucleotide hydro-lyase (ADP-hydrolysing; NADH-forming) (EC 4.2.1.136), no gene assigned.

methylphosphonate degradation II
- ATP + methylphosphonate → adenine + alpha-D-ribose-1-methylphosphonate-5-triphosphate in the cytosol. ATP:methylphosphonate 5-triphosphoribosyltransferase (EC 2.7.8.37), no gene assigned.
- alpha-D-ribose-1-methylphosphonate-5-triphosphate + H2O → alpha-D-ribose-1-methylphosphonate 5-phosphate + diphosphate + H+ in the cytosol. RXN0-6733 (EC 3.6.1.63), no gene assigned.

methylerythritol phosphate pathway II
- 2-C-methyl-D-erythritol-2,4-cyclodiphosphate + H+ + 2 a reduced ferredoxin [iron-sulfur] cluster → (E)-4-hydroxy-3-methylbut-2-en-1-yl diphosphate + 2 an oxidized ferredoxin [iron-sulfur] cluster + H2O in the cytosol. (E)-4-hydroxy-3-methylbut-2-en-1-yl-diphosphate:oxidized ferredoxin oxidoreductase (EC 1.17.7.1), no gene assigned.

ubiquinol-6 biosynthesis from 4-aminobenzoate (yeast)
- 3-demethylubiquinol-6 + S-adenosyl-L-methionine → S-adenosyl-L-homocysteine + H+ + ubiquinol-6 in the cytosol. 3-demethylubiquinol-6 3-O-methyltransferase (EC 2.1.1.64), no gene assigned.

salidroside biosynthesis
- 4-tyrosol + NAD+ ⇌ (4-hydroxyphenyl)acetaldehyde + NADH + H+ in the cytosol. 4-Hydroxyphenylethanol:NAD+ oxidoreductase (EC 1.1.1.1), no gene assigned.

ethanol degradation IV
- ethanol + hydrogen peroxide → acetaldehyde + 2 H2O in the cytosol. RXN66-1 (EC 1.11.1.6), no gene assigned.

superpathway of steroid hormone biosynthesis
- 3-beta-hydroxyandrost-5-en-17-one + NAD+ ⇌ 5-androstene-3,17-dione + NADH + H+ in the cytosol. dehydroepiandrosterone dehydrogenase (EC 1.1.1.145), no gene assigned.
- 5-androstene-3,17-dione ⇌ androst-4-ene-3,17-dione in the cytosol. 5-androstene-3,17-dione delta5-delta4-isomerase (EC 5.3.3.1), no gene assigned.

backdoor pathway of androgen biosynthesis
- 17-alpha-hydroxypregnenolone + NAD+ ⇌ pregn-5-ene-3,20-dione-17-ol + NADH + H+ in the cytosol. 17-hydroxypregnenolone dehydrogenase (EC 1.1.1.145), no gene assigned.

progesterone biosynthesis
- NAD+ + pregnenolone ⇌ pregn-5-ene-3,20-dione + NADH + H+ in the cytosol. pregnenolone 3-dehydrogenase (EC 1.1.1.145), no gene assigned.

phytol degradation
- NAD+ + phytol ⇌ phytenal + NADH + H+ in the cytosol. phytol dehydrogenase (EC 1.1.1.1), no gene assigned.
- ATP + CoA + phytenate → AMP + phytenoyl-CoA + diphosphate in the cytosol. phytenoyl-CoA synthetase (EC 6.2.1.3), no gene assigned.

ketolysis
- acetoacetate + succinyl-CoA ⇌ acetoacetyl-CoA + succinate in the cytosol. Succinyl-CoA:3-oxo-acid CoA-transferase (EC 2.8.3.5), no gene assigned.

naphthalene degradation (aerobic)
- 2-hydroxychromene-2-carboxylate ⇌ trans-O-hydroxybenzylidenepyruvate in the cytosol. rxn03485 (EC 5.99.1.4), no gene assigned.

indole-3-acetate biosynthesis III (bacteria)
- (indol-3-yl)acetamide + H2O → ammonium + (indol-3-yl)acetate in the cytosol. Indole-3-acetamide amidohydrolase (EC 3.5.1.4), no gene assigned.

thiamine diphosphate biosynthesis III (Staphylococcus)
- thiamine phosphate + H2O → phosphate + thiamine in the cytosol. thiamin phosphatase, extracellular (EC 3.1.3.100), no gene assigned.

ethylene biosynthesis I (plants)
- ATP + L-methionine + H2O → diphosphate + phosphate + S-adenosyl-L-methionine in the cytosol. ATP:L-methione S-adenosyltransferase (EC 2.5.1.6), no gene assigned.

superpathway of salicylate degradation
- salicylate + NADH + oxygen + 2 H+ → CO2 + catechol + NAD+ + H2O in the cytosol. salicylate,NADH:oxygen oxidoreductase (1-hydroxylating, (EC 1.14.13.1), no gene assigned.

L-arginine degradation VI (arginase 2 pathway)
- L-glutamate-5-semialdehyde ⇌ (S)-1-pyrroline-5-carboxylate + H+ + H2O in the cytosol. L-glutamate 5-semialdehyde dehydratase (spontaneous), no gene assigned.

secologanin and strictosidine biosynthesis
- secologanin + tryptamine ⇌ 3-alpha(S)-strictosidine + H2O in the cytosol. 3-alpha(S)-Strictosidine tryptamine-lyase (EC 4.3.3.2), no gene assigned.

reductive TCA cycle I
- ATP + CoA + succinate ⇌ ADP + phosphate + succinyl-CoA in the cytosol. Succinate:CoA ligase (ADP-forming) (EC 6.2.1.5), no gene assigned.

dissimilatory sulfate reduction I (to hydrogen sufide))
- ATP + H+ + sulfate → adenosine 5'-phosphosulfate + diphosphate in the cytosol. ATP:sulfate adenylyltransferase (EC 2.7.7.4), no gene assigned.

sulfur oxidation II (Fe+3-dependent)
- S0 + glutathione → S-sulfanylglutathione in the cytosol. R08677, no gene assigned.

taurine degradation I
- pyruvate + taurine → L-alanine + sulfoacetaldehyde in the cytosol. taurine:pyruvate aminotransferase (EC 2.6.1.77), no gene assigned.

thiamine salvage III
- ATP + thiamine → AMP + H+ + thiamine diphosphate in the cytosol. ATP:thiamin pyrophosphotransferase (EC 2.7.6.2), no gene assigned.

thiamine salvage IV (yeast)
- thiamine + H2O → 4-amino-2-methyl-5-pyrimidinemethanol + H+ + 5-(2-hydroxyethyl)-4-methylthiazole in the cytosol. Thiamin hydrolase (EC 3.5.99.2), no gene assigned.

thioredoxin pathway
- NADPH + an oxidized thioredoxin + H+ → NADP+ + a reduced thioredoxin in the cytosol. NADP-thioredoxin reductase (EC 1.8.1.9), no gene assigned.

thiosulfate disproportionation IV (rhodanese)
- hydrogen cyanide + thiosulfate → thiocyanate + 2 H+ + sulfite in the cytosol. thiosulfate:cyanide sulfurtranserase (EC 2.8.1.1), no gene assigned.

L-threonine degradation V
- L-threonine → 2-oxobutanoate + ammonium in the cytosol. L-threonine ammonia-lyase (EC 4.3.1.19), no gene assigned.

aminopropanol phosphate biosynthesis II
- NAD+ + L-threonine → L-2-amino-3-oxobutanoate + NADH + H+ in the cytosol. L-Threonine:NAD+ oxidoreductase (EC 1.1.1.103), no gene assigned.
- L-2-amino-3-oxobutanoate + H+ → aminoacetone + CO2 in the cytosol. L-2-amino-3-oxobutanoate decarboxylation (spontaneous), no gene assigned.

glycine biosynthesis IV
- L-threonine → acetaldehyde + glycine in the cytosol. L-Threonine acetaldehyde-lyase (EC 4.1.2.48), no gene assigned.

type IV lipoteichoic acid biosynthesis (S. pneumoniae)
- choline [periplasm] → choline [cytosol]. choline transport via diffusion (extracellular to periplasm), no gene assigned.

nitrate reduction I (denitrification)
- nitrate [periplasm] + nitrite [cytosol] → nitrate [cytosol] + nitrite [periplasm]. nitrate transport in via nitrite antiport (periplasm), no gene assigned.

pentose phosphate pathway (non-oxidative branch)
- D-sedoheptulose 7-phosphate + D-glyceraldehyde 3-phosphate → D-erythrose 4-phosphate + beta-D-fructofuranose 6-phosphate in the cytosol. Sedoheptulose-7-phosphate:D-glyceraldehyde-3-phosphate (EC 2.2.1.2), no gene assigned.

L-tryptophan degradation VIII (to tryptophol)
- 2-oxoglutarate + L-tryptophan ⇌ L-glutamate + (indol-3-yl)pyruvate in the cytosol. L-Tryptophan:2-oxoglutarate aminotransferase (EC 2.6.1.27), no gene assigned.

pyrimidine nucleobases salvage I
- 5-phospho-alpha-D-ribose 1-diphosphate + uracil → diphosphate + UMP in the cytosol. UMP:pyrophosphate phosphoribosyltransferase (EC 2.4.2.9), no gene assigned.

urea degradation II
- 2 H+ + urea + H2O → 2 ammonium + CO2 in the cytosol. Urea amidohydrolase (EC 3.5.1.5), no gene assigned.

xanthine and xanthosine salvage
- 5-phospho-alpha-D-ribose 1-diphosphate + xanthine → diphosphate + XMP in the cytosol. XMP:pyrophosphate phosphoribosyltransferase (EC 2.4.2.22), no gene assigned.

inosine 5'-phosphate degradation
- phosphate + xanthosine → alpha-D-ribose-1-phosphate + xanthine in the cytosol. Xanthosine:orthophosphate ribosyltransferase (EC 2.4.2.1), no gene assigned.

superpathway of pentose and pentitol degradation
- D-xylopyranose ⇌ D-xylulose in the cytosol. D-Xylose ketol-isomerase (EC 5.3.1.5), no gene assigned.

D-arabitol degradation
- ATP + D-xylulose → ADP + H+ + D-xylulose 5-phosphate in the cytosol. ATP:D-xylulose 5-phosphotransferase (EC 2.7.1.17), no gene assigned.